# Cardiolipin Biosynthesis CL(i-13:0/i-16:0/a-25:0/a-21:0)[rac] (SMP0516289)

Organism: Mus musculus
Category: Metabolite Pathway / Metabolic

## Summary
Cardiolipin (CL) is an important component of the inner mitochondrial membrane where it constitutes about 20% of the total lipid composition. It is essential for the optimal function of numerous enzymes that are involved in mitochondrial energy metabolism (Wikipedia). Cardiolipin biosynthesis occurs mainly in the mitochondria, but there also exists an alternative synthesis route for CDP-diacylglycerol that takes place in the endoplasmic reticulum. This second route may supplement this pathway. All membrane-localized enzymes are coloured dark green in the image. First, dihydroxyacetone phosphate (or glycerone phosphate) from glycolysis is used by the cytosolic enzyme glycerol-3-phosphate dehydrogenase [NAD(+)] to synthesize sn-glycerol 3-phosphate. Second, the mitochondrial outer membrane enzyme glycerol-3-phosphate acyltransferase esterifies an acyl-group to the sn-1 position of sn-glycerol 3-phosphate to form 1-acyl-sn-glycerol 3-phosphate (lysophosphatidic acid or LPA). Third, the enzyme 1-acyl-sn-glycerol-3-phosphate acyltransferase converts LPA into phosphatidic acid (PA or 1,2-diacyl-sn-glycerol 3-phosphate) by esterifying an acyl-group to the sn-2 position of the glycerol backbone. PA is then transferred to the inner mitochondrial membrane to continue cardiolipin synthesis. Fourth, magnesium-dependent phosphatidate cytidylyltransferase catalyzes the conversion of PA into CDP-diacylglycerol. Fifth, CDP-diacylglycerol--glycerol-3-phosphate 3-phosphatidyltransferase synthesizes phosphatidylglycerophosphate (PGP). Sixth, phosphatidylglycerophosphatase and protein-tyrosine phosphatase dephosphorylates PGP to form phosphatidylglycerol (PG). Last, cardiolipin synthase catalyzes the synthesis of cardiolipin by transferring a phosphatidyl group from a second CDP-diacylglycerol to PG. It requires a divalent metal cation cofactor.

## Reactions among these elements
1. Dihydroxyacetone phosphate + NADH => Glycerol 3-phosphate + NAD; enzyme: Glycerol-3-phosphate dehydrogenase [NAD(+)], cytoplasmic (Gpd1)
2. Isotridecanoyl-CoA + Glycerol 3-phosphate => Coenzyme A + LysoPA(i-13:0/0:0); enzyme: Glycerol-3-phosphate acyltransferase
3. LysoPA(i-13:0/0:0) + Isohexadecanoyl-CoA => PA(i-13:0/i-16:0) + Coenzyme A; enzyme: 1-Acyl-sn-glycerol-3-phosphate acyltransferase epsilon
4. Cytidine triphosphate + PA(i-13:0/i-16:0) => Pyrophosphate + CDP-DG(i-13:0/i-16:0); enzyme: Phosphatidate cytidylyltransferase 2
5. CDP-DG(i-13:0/i-16:0) + Glycerol 3-phosphate => PGP(i-13:0/i-16:0) + Cytidine monophosphate; enzyme: CDP-diacylglycerol--glycerol-3-phosphate 3-phosphatidyltransferase, mitochondrial

## Proteins
Glycerol-3-phosphate dehydrogenase [NAD(+)], cytoplasmic (Gpd1, P13707); Glycerol-3-phosphate dehydrogenase [NAD(+)], cytoplasmic (Gpd1, Q5DTS5); 1-Acyl-sn-glycerol-3-phosphate acyltransferase epsilon (Agpat5, Q9D1E8); 1-acyl-sn-glycerol-3-phosphate acyltransferase epsilon (Agpat5, Q8CGN6); Phosphatidate cytidylyltransferase 2 (Cds2, Q99L43); Phosphatidate cytidylyltransferase 2 (Cds2, Q6NSU1); CDP-diacylglycerol--glycerol-3-phosphate 3-phosphatidyltransferase, mitochondrial (Pgs1, Q8BHF7); CDP-diacylglycerol--glycerol-3-phosphate 3-phosphatidyltransferase, mitochondrial (Pgs1, Q8R4R7); Phosphatidylglycerophosphatase and protein-tyrosine phosphatase 1 (Ptpmt1, Q66GT5); Phosphatidylglycerophosphatase and protein-tyrosine phosphatase 1 (Ptpmt1, Q9D622); Glycerol-3-phosphate acyltransferase; Cardiolipin synthase

## Genes in the diagram
Gpam, Crls1

## Metabolites
CDP-DG(a-25:0/a-21:0); CDP-DG(i-13:0/i-16:0); Coenzyme A; Cytidine monophosphate; Cytidine triphosphate; Dihydroxyacetone phosphate; Glycerol 3-phosphate; Hydrogen Ion; Isohexadecanoyl-CoA; Isotridecanoyl-CoA; LysoPA(i-13:0/0:0); NAD; NADH; PA(i-13:0/i-16:0); PG(16:0/16:0); PGP(i-13:0/i-16:0); Phosphate; Pyrophosphate; Water

## References
PMID 3027100, PMID 3755721, PMID 3015943, PMID 1721057, PMID 16682971, PMID 16141072